Cardiolipin Biosynthesis CL(13:0/14:0/17:0/i-21:0) (SMP0225582)

Organism: Homo sapiens
Category: Metabolite Pathway / Metabolic

Summary
Cardiolipin (CL) is an important component of the inner mitochondrial membrane where it constitutes about 20% of the total lipid composition. It is essential for the optimal function of numerous enzymes that are involved in mitochondrial energy metabolism (Wikipedia). Cardiolipin biosynthesis occurs mainly in the mitochondria, but there also exists an alternative synthesis route for CDP-diacylglycerol that takes place in the endoplasmic reticulum. This second route may supplement this pathway. All membrane-localized enzymes are coloured dark green in the image. First, dihydroxyacetone phosphate (or glycerone phosphate) from glycolysis is used by the cytosolic enzyme glycerol-3-phosphate dehydrogenase [NAD(+)] to synthesize sn-glycerol 3-phosphate. Second, the mitochondrial outer membrane enzyme glycerol-3-phosphate acyltransferase esterifies an acyl-group to the sn-1 position of sn-glycerol 3-phosphate to form 1-acyl-sn-glycerol 3-phosphate (lysophosphatidic acid or LPA). Third, the enzyme 1-acyl-sn-glycerol-3-phosphate acyltransferase converts LPA into phosphatidic acid (PA or 1,2-diacyl-sn-glycerol 3-phosphate) by esterifying an acyl-group to the sn-2 position of the glycerol backbone. PA is then transferred to the inner mitochondrial membrane to continue cardiolipin synthesis. Fourth, magnesium-dependent phosphatidate cytidylyltransferase catalyzes the conversion of PA into CDP-diacylglycerol. Fifth, CDP-diacylglycerol--glycerol-3-phosphate 3-phosphatidyltransferase synthesizes phosphatidylglycerophosphate (PGP). Sixth, phosphatidylglycerophosphatase and protein-tyrosine phosphatase dephosphorylates PGP to form phosphatidylglycerol (PG). Last, cardiolipin synthase catalyzes the synthesis of cardiolipin by transferring a phosphatidyl group from a second CDP-diacylglycerol to PG. It requires a divalent metal cation cofactor.

References
PMID 16678169, PMID 21173190, PMID 22409430, PMID 18238778, PMID 16460752, PMID 24549054, PMID 7772607, PMID 14702039, PMID 17974005